One subsystem of 2015_07_28_model (marichards/methanococcus), a genome-scale metabolic model of an organism or community that the file does not name: 6 reactions and 2 genes.

1. GTP 7,8-8,9-dihydrolase, EC 3.5.4.16
   H2O + GTP -> Formamidopyrimidine_nucleoside_triphosphate  (cytosol)
   Genes: mmp0034

2. Formamidopyrimidine nucleoside triphosphate 7,8-8,9-dihydrolase, EC 3.5.4.16
   H2O + Formamidopyrimidine_nucleoside_triphosphate <-> H + 2_5-Diaminopyrimidine_nucleoside_triphosphate + Formate  (cytosol)
   Genes: mmp0034

3. GTP 7,8-8,9-dihydrolase, EC 3.5.4.16, 6.-.-.-
   2_5-Diaminopyrimidine_nucleoside_triphosphate <-> 2_5-Diamino-6-5'-triphosphoryl-3'_4'-trihydroxy-2'-oxopentyl-_amino-4-oxopyrimidine  (cytosol)
   Genes: mmp0034

4. 2-Amino-4-hydroxy-6-(erythro-1,2,3-trihydroxypropyl), EC 3.5.4.16
   2_5-Diamino-6-5'-triphosphoryl-3'_4'-trihydroxy-2'-oxopentyl-_amino-4-oxopyrimidine -> H2O + 7_8-Dihydroneopterin_3'-triphosphate  (cytosol)
   Genes: mmp0034

5. GTP 7,8-8,9-dihydrolase, EC 3.5.4.16
   H2O + GTP -> H + Formate + 7_8-Dihydroneopterin_3'-triphosphate  (cytosol)
   Genes: mmp0034

6. dUTP nucleotidohydrolase, EC 3.6.1.19, 3.6.1.23
   H2O + dUTP -> PPi + dUMP  (cytosol)
   Genes: mmp1075

Subsystem: Folate Biosynthesis